Methane metabolism - Geobacter sp. SVR
KEGG pathway gev00680
Organism: Geobacter sp. SVR (Prokaryotes > Bacteria > Thermodesulfobacteriota > Geobacter)
Projected from a reference pathway through KEGG orthologs, so not all of it need apply to this organism.
Class: Metabolism > Energy metabolism

Methane is metabolized principally by methanotrophs and methanogens in the global carbon cycle. Methanotrophs consume methane as the only source of carbon, while methanogens produce methane as a metabolic byproduct. Methylotrophs, which are microorganisms that can obtain energy for growth by oxidizing one-carbon compounds, such as methanol and methane, are situated between methanotrophs and methanogens. Methanogens can obtain energy for growth by converting a limited number of substrates to methane under anaerobic conditions. Three types of methanogenic pathways are known: CO2 to methane, methanol to methane, and acetate to methane. Methanogens use 2-mercaptoethanesulfonate (CoM; coenzyme M) as the terminal methyl carrier in methanogenesis and have four enzymes for CoM biosynthesis. Coenzyme B-Coenzyme M heterodisulfide reductase (Hdr), requiring for the final reaction steps of methanogenic pathway, is divided into two types: cytoplasmic HdrABC in most methanogens and membrane-bound HdrED in Methanosarcina species. In methanotrophs and methyltrophs methane is oxidized to form formaldehyde, which is at the diverging point for further oxidation to CO2 for energy source and assimilation for biosynthesis. There are three pathways that convert formaldehyde to C2 or C3 compounds: serine pathway, ribulose monophosphate pathway, and xylulose monophosphate pathway. The first two pathways are found in prokaryotes and the third is found in yeast. As a special case of methylotrophs, various amines can be used as carbon sources in trimethylamine metabolism.

## Methanogenesis, methylamine/dimethylamine/trimethylamine => methane (module M00563, partly present)
Step 1: Methylamine => 2-(Methylthio)ethanesulfonate. Reaction R09998. No gene is listed for this step.
Step 2: New starting compound: Dimethylamine => 2-(Methylthio)ethanesulfonate. Dimethylamine + Coenzyme M <=> 2-(Methylthio)ethanesulfonate + Methylamine (R09999, EC 2.1.1.247, 2.1.1.249). Catalysed by dimethylamine corrinoid protein: mtbC (GSVR_24580).
Step 3: New starting compound: Trimethylamine => 2-(Methylthio)ethanesulfonate. Reaction R09124. No gene is listed for this step.
Step 4: 2-(Methylthio)ethanesulfonate + Coenzyme B => Methane + Coenzyme M 7-mercaptoheptanoylthreonine-phosphate heterodisulfide. Reaction R04541. No gene is listed for this step.
Step 5: Coenzyme M 7-mercaptoheptanoylthreonine-phosphate heterodisulfide => Coenzyme B. Coenzyme B + Coenzyme M + 2 Oxidized ferredoxin <=> Coenzyme M 7-mercaptoheptanoylthreonine-phosphate heterodisulfide + 2 Reduced ferredoxin + 2 H+ (R11931, EC 1.8.7.3). Catalysed by heterodisulfide reductase subunit A2: hdrA (GSVR_38000); heterodisulfide reductase subunit B2: hdrB (GSVR_38010); heterodisulfide reductase subunit C2: hdrC (GSVR_38020). Alternatively: Coenzyme B + Coenzyme M + 2 Coenzyme F420 + 2 Reduced ferredoxin + 2 H+ <=> Coenzyme M 7-mercaptoheptanoylthreonine-phosphate heterodisulfide + 2 Reduced coenzyme F420 + 2 Oxidized ferredoxin (R11928, EC 1.8.98.4). Catalysed by heterodisulfide reductase subunit A2: hdrA; heterodisulfide reductase subunit B2: hdrB; heterodisulfide reductase subunit C2: hdrC. Alternatively: Coenzyme B + Coenzyme M + 2 Reduced ferredoxin + 2 H+ <=> Coenzyme M 7-mercaptoheptanoylthreonine-phosphate heterodisulfide + 2 Oxidized ferredoxin + 2 Hydrogen (R11943, EC 1.8.98.5). Catalysed by heterodisulfide reductase subunit A2: hdrA; heterodisulfide reductase subunit B2: hdrB; heterodisulfide reductase subunit C2: hdrC; F420-non-reducing hydrogenase iron-sulfur subunit: hdrG (GSVR_37990). Alternatively: Coenzyme B + Coenzyme M + 2 Reduced ferredoxin + 2 CO2 + 2 H+ <=> Coenzyme M 7-mercaptoheptanoylthreonine-phosphate heterodisulfide + 2 Oxidized ferredoxin + 2 Formate (R11944, EC 1.8.98.6). Catalysed by formate dehydrogenase (coenzyme F420) beta subunit: hdrD (GSVR_37980); heterodisulfide reductase subunit A2: hdrA; heterodisulfide reductase subunit B2: hdrB; heterodisulfide reductase subunit C2: hdrC; F420-non-reducing hydrogenase iron-sulfur subunit: hdrG.

## Formaldehyde assimilation, xylulose monophosphate pathway (module M00344, partly present)
Step 1: Formaldehyde => Glycerone. Reaction R01440. No gene is listed for this step.
Step 2: Glycerone => Glycerone phosphate. Reaction R01011. No gene is listed for this step.
Step 3: Glycerone phosphate <=> D-Fructose 1,6-bisphosphate. D-Fructose 1,6-bisphosphate <=> Glycerone phosphate + D-Glyceraldehyde 3-phosphate (R01068, EC 4.1.2.13). Catalysed by fructose-bisphosphate aldolase, class II: fbaA (GSVR_05700), fba (GSVR_11970).
Step 4: D-Fructose 1,6-bisphosphate => D-Fructose 6-phosphate. D-Fructose 1,6-bisphosphate + H2O <=> D-Fructose 6-phosphate + Orthophosphate (R00762, EC 3.1.3.11). Catalysed by fructose-1,6-bisphosphatase I: fbp (GSVR_21170).

## Further reactions
* Glycine => L-Serine. 5,10-Methylenetetrahydrofolate + Glycine + H2O <=> Tetrahydrofolate + L-Serine (R00945, EC 2.1.2.1). Catalysed by glycine hydroxymethyltransferase: glyA (GSVR_22280).
* Hydroxypyruvate => D-Glycerate. D-Glycerate + NAD+ <=> Hydroxypyruvate + NADH + H+ (R01388, EC 1.1.1.29). Catalysed by glycerate dehydrogenase: hprA (GSVR_30100).
* 2-Phospho-D-glycerate <=> Phosphoenolpyruvate. 2-Phospho-D-glycerate <=> Phosphoenolpyruvate + H2O (R00658, EC 4.2.1.11). Catalysed by enolase 1/2/3: eno_1 (GSVR_04870), eno_2 (GSVR_21000).
* Oxaloacetate => (S)-Malate. (S)-Malate + NAD+ <=> Oxaloacetate + NADH + H+ (R00342, EC 1.1.1.37). Catalysed by malate dehydrogenase: mdh (GSVR_20100).
* Acetate <=> Acetyl phosphate. ATP + Acetate <=> ADP + Acetyl phosphate (R00315, EC 2.7.2.1). Catalysed by acetate kinase: ackA (GSVR_20210).
* Acetyl phosphate <=> Acetyl-CoA. Acetyl-CoA + Orthophosphate <=> CoA + Acetyl phosphate (R00230, EC 2.3.1.8). Catalysed by phosphate acetyltransferase: pta (GSVR_12610).
* Acetate <=> Acetyl-CoA. ATP + Acetate + CoA <=> AMP + Diphosphate + Acetyl-CoA (R00235, EC 6.2.1.1). Catalysed by acetyl-CoA synthetase: acsA (GSVR_07220).
* (2R)-3-Sulfolactate => 3-Sulfopyruvate. (2R)-3-Sulfolactate + NAD+ <=> 3-Sulfopyruvate + NADH + H+ (R07136, EC 1.1.1.37). Catalysed by malate dehydrogenase: mdh.
* D-Fructose 6-phosphate => D-Fructose 1,6-bisphosphate. ATP + D-Fructose 6-phosphate <=> ADP + D-Fructose 1,6-bisphosphate (R00756, EC 2.7.1.11). Catalysed by 6-phosphofructokinase 1: pfkA_1 (GSVR_11960), pfkA_2 (GSVR_28090); ATP-dependent phosphofructokinase / diphosphate-dependent phosphofructokinase: pfk-1 (GSVR_12990).
* 3-Phospho-D-glycerate => 3-Phosphonooxypyruvate. 3-Phospho-D-glycerate + NAD+ <=> 3-Phosphonooxypyruvate + NADH + H+ (R01513, EC 1.1.1.95). Catalysed by D-3-phosphoglycerate dehydrogenase / 2-oxoglutarate reductase: serA (GSVR_24980).
* CO2 <=> CO. CO + H2O + 2 Oxidized ferredoxin <=> CO2 + 2 Reduced ferredoxin + 2 H+ (R07157, EC 1.2.7.4). Catalysed by anaerobic carbon-monoxide dehydrogenase iron sulfur subunit: GSVR_27570; anaerobic carbon-monoxide dehydrogenase catalytic subunit: GSVR_24640.
* L-Serine => 5,10-Methylenetetrahydromethanopterin. L-Serine + 5,6,7,8-Tetrahydromethanopterin <=> 5,10-Methylenetetrahydromethanopterin + Glycine + H2O (R09099, EC 2.1.2.1). Catalysed by glycine hydroxymethyltransferase: glyA.
* 2-Phospho-D-glycerate <=> 3-Phospho-D-glycerate (R01518, EC 5.4.2.12). Catalysed by 2,3-bisphosphoglycerate-independent phosphoglycerate mutase: gpmI (GSVR_44010); 2,3-bisphosphoglycerate-independent phosphoglycerate mutase: apgM (GSVR_14670).
* CO2 => Formate. Formate + NADP+ <=> CO2 + NADPH + H+ (R00134, EC 1.17.1.10). Catalysed by formate dehydrogenase (NADP+) alpha subunit: sfrA (GSVR_06160); formate dehydrogenase (NADP+) beta subunit: sfrB (GSVR_06170).
* Formate => CO2. Formate + NAD+ <=> H+ + CO2 + NADH (R00519, EC 1.17.1.9). Catalysed by formate dehydrogenase major subunit: GSVR_05200, fdnG (GSVR_05320); formate dehydrogenase iron-sulfur subunit: GSVR_05210, fdnH (GSVR_05330); formate dehydrogenase subunit gamma: fdoI (GSVR_05220).
* Formate => CO2. Formate + Coenzyme F420 <=> CO2 + Reduced coenzyme F420 (R10797, EC 1.17.98.3). Catalysed by formate dehydrogenase (coenzyme F420) beta subunit: hdrD.

## Other genes on the map
* GSVR_27020
